AGORA2 Salmonella enterica subsp enterica serovar Enteritidis str 08 0128: Urea cycle
Organism: Salmonella enterica subsp enterica serovar Enteritidis str 08 0128
7 reactions and 10 genes.

1. N-acetylglutamate synthase, EC 2.3.1.1
   Acetyl-CoA + L-glutamate → N-acetyl-L-glutamate(2-) + CoA + H+  (cytosol)
   Genes: 1182760.3.1481_1.peg
   MetaNetX MNXR30582

2. Acetylornithine deacetylase, reversible, EC 3.5.1.14, 3.5.1.16
   N(2)-acetyl-L-ornithine + H2O ⇌ Acetate + Ornithine  (cytosol)
   Genes: 1182760.3.1054_8.peg or 1182760.3.2349_14.peg or 1182760.3.761_10.peg
   MetaNetX MNXR30607

3. ornithine carbamoyltransferase, EC 2.1.3.3
   Carbamoyl phosphate + Ornithine ⇌ L-citrulline + H+ + phosphate  (cytosol)
   Genes: 1182760.3.2530_21.peg or 1182760.3.2537_21.peg
   MetaNetX MNXR51003

4. Ornithine Decarboxylase, EC 4.1.1.17
   H+ + Ornithine → CO2 + Putrescine  (cytosol)
   Genes: YS5_RS0107925 or YS5_RS0108560
   Rhea 22967; KEGG R00670; MetaNetX MNXR102209

5. Spermidine Synthase, EC 2.5.1.16
   S-Adenosylmethioninamine + Putrescine → 5-Methylthioadenosine + H+ + Spermidine  (cytosol)
   Genes: YS5_RS0113900
   KEGG R01920; MetaNetX MNXR95860

6. N-acetyl-g-glutamyl-phosphate reductase, EC 1.2.1.38
   2-acetamido-5-oxopentanoate + NADP+ + phosphate ⇌ N-acetyl-L-gamma-glutamyl phosphate(3-) + H+ + NADPH  (cytosol)
   Genes: 1182760.3.3859.peg
   MetaNetX MNXR571

7. L-Glutamate 5-Semialdehyde Dehydratase (Spontaneous)
   L-Glutamate 5-semialdehyde → 1-Pyrroline-5-carboxylate + H2O + H+  (cytosol)
   Rhea 28237; KEGG R03314; MetaNetX MNXR99897